Path2Models BMID000000141676: Glyoxylate and dicarboxylate metabolism
Organism: Pasteurella multocida (strain Pm70)
20 reactions and 16 genes.
The model assigns no subsystems; reactions are grouped by the KEGG pathway of their KEGG reaction, so a group may be only a fragment of its pathway. Arrows are two-way because the pipeline did not curate directions.

1. isocitrate hydro-lyase (cis-aconitate-forming), EC 4.2.1.3
   H2O + cis-aconitate(3-) <=> isocitrate(3-)  (intracellular)
   Genes: PM0204
   KEGG R01900

2. citrate hydro-lyase (cis-aconitate-forming), EC 4.2.1.3, 4.2.1.4
   H2O + cis-aconitate(3-) <=> citrate  (intracellular)
   Genes: PM0204
   KEGG R01325

3. acetyl-CoA:oxaloacetate C-acetyltransferase (thioester-hydrolysing), EC 2.3.3.1, 2.3.3.3, 4.1.3.7
   H2O + acetyl-CoA(4-) + oxaloacetate <=> H(+) + CoA + citrate  (intracellular)
   Genes: PM0276
   KEGG R00351

4. L-Glutamate:ammonia ligase (ADP-forming), EC 6.3.1.2
   H(+) + L-glutamine zwitterion + ADP + phosphate <=> NH4(+) + ATP + L-glutamate  (intracellular)
   Genes: PM1175
   KEGG R00253

5. ATP:(R)-glycerate 3-phosphotransferase, EC 2.7.1.31
   H(+) + 3-phospho-D-glycerate + ADP <=> D-glycerate + ATP  (intracellular)
   Genes: PM1741
   KEGG R01514

6. D-Glycerate:NAD+ 2-oxidoreductase, EC 1.1.1.26, 1.1.1.29, 1.1.1.79, 1.1.1.81
   H(+) + NADH(2-) + 3-hydroxypyruvate <=> D-glycerate + NAD(+)  (intracellular)
   Genes: PM0559
   KEGG R01388

7. D-Glycerate:NADP+ 2-oxidoreductase, EC 1.1.1.79, 1.1.1.81, 1.1.1.92
   H(+) + 3-hydroxypyruvate + NADPH <=> D-glycerate + NADP(+)  (intracellular)
   Genes: PM0559
   KEGG R01392

8. glycolate:NADP+ oxidoreductase, EC 1.1.1.26, 1.1.1.79
   H(+) + NADPH + glyoxylate <=> glycolate + NADP(+)  (intracellular)
   Genes: PM0559
   KEGG R00465

9. 2-Phosphoglycolate phosphohydrolase, EC 3.1.3.18
   H2O + 2-phosphonatoglycolate(3-) <=> glycolate + phosphate  (intracellular)
   Genes: PM1620
   KEGG R01334

10. Glycolate:NAD+ oxidoreductase, EC 1.1.1.26, 1.1.1.29, 1.1.1.79
   H(+) + NADH(2-) + glyoxylate <=> glycolate + NAD(+)  (intracellular)
   Genes: PM0559
   KEGG R00717

11. Glycolate:oxygen 2-oxidoreductase, EC 1.1.3.-, 1.1.3.15
   hydrogen peroxide + glyoxylate <=> glycolate + dioxygen  (intracellular)
   Genes: PM0559
   KEGG R00475

12. glycolate:acceptor 2-oxidoreductase, EC 1.1.99.14
   AH2 + glyoxylate <=> glycolate + an oxidized electron acceptor  (intracellular)
   Genes: PM0559
   KEGG R00476

13. hydrogen-peroxide:hydrogen-peroxide oxidoreductase, EC 1.11.1.21, 1.11.1.6
   2 H2O + dioxygen <=> 2 hydrogen peroxide  (intracellular)
   Genes: PM0032
   KEGG R00009

14. (S)-malate:NAD+ oxidoreductase, EC 1.1.1.299, 1.1.1.37, 1.1.1.38
   H(+) + NADH(2-) + oxaloacetate <=> NAD(+) + (S)-malate  (intracellular)
   Genes: PM0550
   KEGG R00342

15. Formate:NAD+ oxidoreductase, EC 1.2.1.2
   formate + NAD(+) <=> NADH(2-) + CO(2)  (intracellular)
   Genes: PM0406 or PM0407 or PM0408 or PM0409
   KEGG R00519

16. 4-hydroxy-2-oxoglutarate glyoxylate-lyase (pyruvate-forming), EC 4.1.1.3, 4.1.2.14, 4.1.3.16
   pyruvate + glyoxylate <=> 4-hydroxy-2-oxoglutarate(2-)  (intracellular)
   Genes: PM0947
   KEGG R00470

17. 10-Formyltetrahydrofolate amidohydrolase, EC 3.5.1.10
   H2O + 10-formyltetrahydrofolate(2-) <=> H(+) + formate + (6S)-5,6,7,8-tetrahydrofolate  (intracellular)
   Genes: PM0873
   KEGG R00944

18. 5,10-Methylenetetrahydrofolate:glycine hydroxymethyltransferase, EC 2.1.2.1
   (6R)-5,10-methylenetetrahydrofolate + H2O + glycine <=> L-serine + (6S)-5,6,7,8-tetrahydrofolate  (intracellular)
   Genes: PM0225
   KEGG R00945

19. L-Serine:glyoxylate aminotransferase, EC 2.6.1.45
   L-serine + glyoxylate <=> glycine + 3-hydroxypyruvate  (intracellular)
   Genes: PM0225
   KEGG R00588

20. hydroxypyruvate aldose-ketose-isomerase, EC 5.3.1.22
   3-hydroxypyruvate <=> 2-hydroxy-3-oxopropanoate  (intracellular)
   Genes: PM1363
   KEGG R01394

Genes: PM0204, PM0276, PM0550, PM1175, PM1741, PM0559, PM0225, PM1363, PM0947, PM0873, PM0406, PM0407, PM0408, PM0409, PM1620, PM0032